One subsystem of P. dorei H1 (complicatedZ/CGP), a genome-scale metabolic model of an organism or community that the file does not name: 3 reactions and 6 genes.
The model file names no subsystems; reactions are grouped by the subsystem or pathway that their identifiers have in BiGG, VMH, KEGG or MetaCyc, so a group may be only a fragment of its pathway.

1. 2-phenylacetamide amidohydrolase, EC 3.5.1.4
   H2O + H+ + 2-Phenylacetamide ⇌ NH3 + PACT  (cytosol)
   Genes: DHBNJBAL_00461 or DHBNJBAL_01821

2. acetaldehyde:NAD+ oxidoreductase (CoA-acetylating), EC 1.2.1.10
   NAD + CoA + Acetaldehyde ⇌ NADH + Acetyl-CoA + H+  (cytosol)
   Genes: DHBNJBAL_03687

3. L-Phenylalanine:2-oxoglutarate aminotransferase, EC 2.6.1.1, 2.6.1.5, 2.6.1.57
   2-Oxoglutarate + L-Phenylalanine ⇌ L-Glutamate + Phenylpyruvate  (cytosol)
   Genes: DHBNJBAL_00225 or DHBNJBAL_00225 or DHBNJBAL_02940 or DHBNJBAL_00735

Genes: DHBNJBAL_00461, DHBNJBAL_01821, DHBNJBAL_03687, DHBNJBAL_00225, DHBNJBAL_02940, DHBNJBAL_00735

Subsystem: Phenylalanine metabolism